A KEGG organism pathway
Organism: Oreochromis aureus (blue tilapia) (Eukaryotes > Animals > Fishes > other Teleostei) (part 14 of 14)
Derived from the reference map by orthology, which does not show that the pathway is active here.

## Further reactions
  12(13)-EpOME <=> Linoleate. Linoleate + Oxygen + NADPH + H+ <=> 12(13)-EpOME + NADP+ + H2O (R07056, EC 1.14.14.1). Catalysed by cytochrome P450 family 2 subfamily J: 116315351, 116327896, 116327898, 116331077, 116331078, 116331079, 116331081, 116331082, 116331187, 116331213, 120436259, 120436353; cytochrome P450 family 3 subfamily A: 116312360, 116312361, 116318820, 116324823, 116324841, 116324864, 116325740, 116332155, 116335296, 116335305.
  1-(1-Alkenyl)-sn-glycero-3-phosphoethanolamine <=> O-1-Alk-1-enyl-2-acyl-sn-glycero-3-phosphoethanolamine. O-1-Alk-1-enyl-2-acyl-sn-glycero-3-phosphoethanolamine + H2O <=> 1-(1-Alkenyl)-sn-glycero-3-phosphoethanolamine + Carboxylate (R07379, EC 3.1.1.4). Catalysed by secretory phospholipase A2: pla2g3, pla2g12b, pla2g10, 116318843, 116318853, 116320262, pla2g12a, 116333339, 120443021, proca1; phospholipase B1, membrane-associated: 116312715, si:dkey-177p2.18, plb1; cytosolic phospholipase A2: 116312169, 116312178, pla2g4ab; calcium-independent phospholipase A2: pla2g6; HRAS-like suppressor 3: 116317391, plaat1l, 116329041.
  1-(1-Alkenyl)-sn-glycero-3-phosphoethanolamine <=> 1-(1-Alkenyl)-sn-glycerol. 1-(1-Alkenyl)-sn-glycero-3-phosphoethanolamine + H2O <=> 1-(1-Alkenyl)-sn-glycerol + Ethanolamine phosphate (R07380, EC 3.1.4.-). Catalysed by ectonucleotide pyrophosphatase/phosphodiesterase family member 6: enpp6 (116335286).
  1-(1-Alkenyl)-sn-glycero-3-phosphoethanolamine <=> 1-(1-Alkenyl)-sn-glycero-3-phosphate. 1-(1-Alkenyl)-sn-glycero-3-phosphoethanolamine + H2O <=> 1-(1-Alkenyl)-sn-glycero-3-phosphate + Ethanolamine (R07388, EC 3.1.4.39). Catalysed by ectonucleotide pyrophosphatase/phosphodiesterase family member 2: enpp2l (116317231), enpp2 (116331601); lysophospholipase D: gdpd1 (116313829), gdpd3a (116314565).
  4-Fluoromuconolactone <=> 2-Maleylacetate. 4-Fluoromuconolactone + H2O <=> 2-Maleylacetate + Hydrofluoric acid (R08121, EC 3.1.1.45). Catalysed by carboxymethylenebutenolidase: cmbl.
  9-cis-Retinol <=> 9-cis-Retinal. 9-cis-Retinol + NAD+ <=> 9-cis-Retinal + NADH + H+ (R08382, EC 1.1.1.315). Catalysed by 11-cis-retinol dehydrogenase / 3alpha-hydroxysteroid dehydrogenase: rdh5.
  9-cis-Retinal <=> 9-cis-Retinoic acid. 9-cis-Retinal + Oxygen + H2O <=> 9-cis-Retinoic acid + Hydrogen peroxide (R08384, EC 1.2.3.1). Catalysed by aldehyde oxidase: aox6.
  9-cis-Retinal <=> 9-cis-Retinoic acid. 9-cis-Retinal + NAD+ + H2O <=> 9-cis-Retinoic acid + NADH + H+ (R08385, EC 1.2.1.36). Catalysed by retinal dehydrogenase: 116323019, aldh1a2.
  9-cis-Retinol <=> 9-cis-Retinal. 9-cis-Retinol + NADP+ <=> 9-cis-Retinal + NADPH + H+ (R08383, EC 1.1.1.-). Catalysed by dehydrogenase/reductase SDR family member 4: dhrs4; retinol dehydrogenase 12: 116310336, 116310351, si:ch211-107o10.3, rdh12, 116326232, crdhl, si:dkey-73n8.3, zgc:112332.
  Allopregnanolone <=> 5alpha-Pregnane-3alpha,17alpha-diol-20-one. Allopregnanolone + [Reduced NADPH---hemoprotein reductase] + Oxygen <=> 5alpha-Pregnane-3alpha,17alpha-diol-20-one + [Oxidized NADPH---hemoprotein reductase] + H2O (R13213, EC 1.14.14.19). Catalysed by steroid 17alpha-monooxygenase / 17alpha-hydroxyprogesterone deacetylase: cyp17a1, 116335890.
  N-Acetyl-D-galactosamine <=> N-Acetyl-alpha-D-galactosamine 1-phosphate. N-Acetyl-D-galactosamine + ATP <=> N-Acetyl-alpha-D-galactosamine 1-phosphate + ADP (R08967, EC 2.7.1.157). Catalysed by N-acetylgalactosamine kinase: galk2 (116332650).
  Links Long-chain acyl-CoA and CoA. Long-chain acyl-CoA + H2O <=> Long-chain fatty acid + CoA (R09450, EC 3.1.2.2). Catalysed by acyl-coenzyme A thioesterase 1/2/4: 116312823, 116322644, 116325278, 116326966, 116328116, 116332102, 116336459, 120432737, 120440915, 120441177; acyl-coenzyme A thioesterase THEM4: them4 (116315660); acyl-coenzyme A thioesterase 7: acot7; acyl-coenzyme A thioesterase MBLAC2: mblac2 (116313921).
  Prostaglandin F2alpha <=> Prostaglandin H2. Thioredoxin + Prostaglandin H2 <=> Thioredoxin disulfide + Prostaglandin F2alpha (R09506, EC 1.11.1.20). Catalysed by prostamide/prostaglandin F2alpha synthase: prxl2b (116316511).
  FADH2 <=> FAD. FAD + NADPH + H+ <=> FADH2 + NADP+ (R09520, EC 1.5.1.30). Catalysed by biliverdin reductase / flavin reductase: blvrb.
  Phosphatidylinositol-3,4,5-trisphosphate <=> 1-Phosphatidyl-1D-myo-inositol 3,4-bisphosphate. Phosphatidylinositol-3,4,5-trisphosphate + H2O <=> 1-Phosphatidyl-1D-myo-inositol 3,4-bisphosphate + Orthophosphate (R09827, EC 3.1.3.36, 3.1.3.86). Catalysed by inositol polyphosphate 5-phosphatase INPP5B/F: ocrl, inpp5b; phosphatidylinositol-3,4,5-trisphosphate 5-phosphatase 1: inpp5d (116312979); phosphatidylinositol-3,4,5-trisphosphate 5-phosphatase 2: inppl1b (116322948), inppl1a (116330370); inositol polyphosphate 5-phosphatase INPP5E: inpp5e; synaptojanin: synj1.
  Leukotriene C4 <=> Leukotriene D4. Leukotriene C4 + H2O <=> Leukotriene D4 + L-Glutamate (R09875, EC 3.4.19.14). Catalysed by gamma-glutamyltranspeptidase / glutathione hydrolase / leukotriene-C4 hydrolase: 116309610, 116316566, ggt1a, 116318846, 116318847, 116318848, 116318850, 116318851, ggt5b, ggt1b, 116327148, 116331956, 116333208, 120442961.
  2,3-Epoxymenaquinone <=> Menaquinol. 2,3-Epoxymenaquinone + Gla protein + H2O <=> Menaquinol + Gla protein precursor + CO2 + Oxygen (R09991, EC 4.1.1.90). Catalysed by vitamin K-dependent gamma-carboxylase: ggcx.
  2,3-Epoxymenaquinone <=> Menaquinone. 2,3-Epoxymenaquinone + Dithiothreitol <=> Menaquinone + Oxidized dithiothreitol + H2O (R09992, EC 1.17.4.4). Catalysed by vitamin-K-epoxide reductase (warfarin-sensitive): vkorc1, vkorc1l1.
  Linamarin <=> Acetone cyanohydrin. Linamarin + H2O <=> Acetone cyanohydrin + beta-D-Glucose (R10040, EC 3.2.1.21). Catalysed by beta-glucosidase: gba3.
  N-Acetylaspartylglutamate <=> N-Acetyl-L-aspartate. ATP + N-Acetyl-L-aspartate + L-Glutamate <=> ADP + Orthophosphate + N-Acetylaspartylglutamate (R10678, EC 6.3.2.41). Catalysed by beta-citrylglutamate/N-acetylaspartylglutamate synthase: rimkla.
  Very-long-chain (3R)-3-hydroxyacyl-CoA <=> Very-long-chain 3-oxoacyl-CoA. Very-long-chain (3R)-3-hydroxyacyl-CoA + NADP+ <=> Very-long-chain 3-oxoacyl-CoA + NADPH + H+ (R10826, EC 1.1.1.330). Catalysed by 17beta-estradiol 17-dehydrogenase / very-long-chain 3-oxoacyl-CoA reductase: hsd17b12a, hsd17b12b, hsd20b2.
  Very-long-chain (3R)-3-hydroxyacyl-CoA <=> Very-long-chain trans-2,3-dehydroacyl-CoA. Very-long-chain (3R)-3-hydroxyacyl-CoA <=> Very-long-chain trans-2,3-dehydroacyl-CoA + H2O (R10827, EC 4.2.1.134). Catalysed by very-long-chain (3R)-3-hydroxyacyl-CoA dehydratase: hacd4 (116309248), hacd2 (116314773), 116321190, hacd3 (116326165), hacd1 (116329254).
  1-Phosphatidyl-1D-myo-inositol 3,5-bisphosphate <=> 1-Phosphatidyl-1D-myo-inositol 5-phosphate. 1-Phosphatidyl-1D-myo-inositol 3,5-bisphosphate + H2O <=> 1-Phosphatidyl-1D-myo-inositol 5-phosphate + Orthophosphate (R10928, EC 3.1.3.95). Catalysed by myotubularin: mtm1; myotubularin-related protein 1/2: mtmr1a (116321159), mtmr2 (116330244); myotubularin-related protein 3/4: mtmr4 (116316781), mtmr3 (116322668); myotubularin-related protein 6/7/8: mtmr7b (116324739), mtmr6 (116328301), mtmr7a (116329442); myotubularin-related protein 14: mtmr14 (116326301).
  1-Phosphatidyl-1D-myo-inositol 5-phosphate <=> 1-Phosphatidyl-D-myo-inositol 4,5-bisphosphate. ATP + 1-Phosphatidyl-1D-myo-inositol 5-phosphate <=> ADP + 1-Phosphatidyl-D-myo-inositol 4,5-bisphosphate (R05803, EC 2.7.1.149). Catalysed by 1-phosphatidylinositol-5-phosphate 4-kinase: 116320246, 116326639, pip4k2aa (116328268), pip4k2ca (116336555).
  (S)-2-Aminobutanoate <=> 2-Oxobutanoate. (S)-2-Aminobutanoate + 2-Oxoglutarate <=> 2-Oxobutanoate + L-Glutamate (R10991, EC 2.6.1.42). Catalysed by branched-chain amino acid aminotransferase: bcat2, bcat1.
  (S)-2-Aminobutanoate <=> 2-Oxobutanoate. L-Alanine + 2-Oxobutanoate <=> Pyruvate + (S)-2-Aminobutanoate (R10992, EC 2.6.1.44). Catalysed by alanine-glyoxylate transaminase / (R)-3-amino-2-methylpropionate-pyruvate transaminase: 116331688.
  (S)-2-Aminobutanoate <=> gamma-L-Glutamyl-L-2-aminobutyrate. ATP + L-Glutamate + (S)-2-Aminobutanoate <=> ADP + Orthophosphate + gamma-L-Glutamyl-L-2-aminobutyrate (R10993, EC 6.3.2.2). Catalysed by glutamate---cysteine ligase catalytic subunit: gclc; glutamate---cysteine ligase regulatory subunit: gclm.
  gamma-L-Glutamyl-L-2-aminobutyrate <=> Ophthalmate. ATP + gamma-L-Glutamyl-L-2-aminobutyrate + Glycine <=> ADP + Orthophosphate + Ophthalmate (R10994, EC 6.3.2.3). Catalysed by glutathione synthase: gss.
  1-Phosphatidyl-1D-myo-inositol 3,5-bisphosphate <=> 1-Phosphatidyl-1D-myo-inositol 3-phosphate. 1-Phosphatidyl-1D-myo-inositol 3,5-bisphosphate + H2O <=> 1-Phosphatidyl-1D-myo-inositol 3-phosphate + Orthophosphate (R12124, EC 3.1.3.-). Catalysed by phosphatidylinositol 3,5-bisphosphate 5-phosphatase: fig4a (116310733).
  Polyprenol <=> Dolichol. Dolichol + NADP+ <=> Polyprenol + NADPH + H+ (R12299, EC 1.3.1.94). Catalysed by 3-oxo-5-alpha-steroid 4-dehydrogenase 3 / polyprenol reductase: srd5a3.
  Dolichol <=> Dolichyl phosphate. CTP + Dolichol <=> CDP + Dolichyl phosphate (R01018, EC 2.7.1.108). Catalysed by dolichol kinase: dolk (116331796).
  Dolichol <=> Dolichal. Dolichol + NADP+ <=> Dolichal + NADPH + H+ (R13403, EC 1.1.1.441). Catalysed by polyprenol dehydrogenase [NAD(P)H]: 116311977, dhrsx (116317524).
  Dolichal <=> ditrans,polycis-Polyprenal. Dolichal + NADP+ <=> ditrans,polycis-Polyprenal + NADPH + H+ (R13444, EC 1.3.1.94). Catalysed by 3-oxo-5-alpha-steroid 4-dehydrogenase 3 / polyprenol reductase: srd5a3.
  C22972 <=> C22966 + Hexadecanoic acid. C22972 + H2O <=> C22966 + Hexadecanoic acid (R12687, EC 3.-.-.-). Catalysed by GPI inositol-deacylase: pgap1.
  C22966 <=> C22967. C22966 + H2O <=> C22967 + Unsaturated fatty acid (R13395, EC 3.1.1.-). Catalysed by post-GPI attachment to proteins factor 3: pgap3.
  Daidzin <=> Daidzein. Daidzin + H2O <=> Daidzein + beta-D-Glucose (R13051, EC 3.2.1.21). Catalysed by beta-glucosidase: gba3.
  Sialyl-3-paragloboside <=> IV4GalNAcb-SPG ganglioside. Sialyl-3-paragloboside + UDP-N-acetyl-D-galactosamine <=> IV4GalNAcb-SPG ganglioside + UDP (R13169, EC 2.4.1.165). Catalysed by beta-1,4-N-acetylgalactosaminyltransferase 2: 116311602, 116318746, 116324465, 116335536, 120440038.
  5alpha-Pregnane-3,20-dione <=> 5alpha-Pregnan-17alpha-ol-3,20-dione. 5alpha-Pregnane-3,20-dione + [Reduced NADPH---hemoprotein reductase] + Oxygen <=> 5alpha-Pregnan-17alpha-ol-3,20-dione + [Oxidized NADPH---hemoprotein reductase] + H2O (R13212, EC 1.14.14.19). Catalysed by steroid 17alpha-monooxygenase / 17alpha-hydroxyprogesterone deacetylase: cyp17a1, 116335890.
  (GlcN)1 (Man)3 (EtN)2 (P)2 (protein)1 (Ino-P)1 <=> (GalNAc)1 (GlcN)1 (Man)3 (EtN)2 (P)2 (protein)1 (Ino-P)1. UDP-N-acetyl-D-galactosamine + G13046 <=> UDP + G13350 (R13390). Catalysed by post-GPI attachment to proteins factor 4: pgap4 (116316853).
  (GalNAc)1 (GlcN)1 (Man)3 (EtN)2 (P)2 (protein)1 (Ino-P)1 <=> (Gal)1 (GalNAc)1 (GlcN)1 (Man)3 (EtN)2 (P)2 (protein)1 (Ino-P)1. UDP-D-galactose + G13350 <=> UDP + G13351 (R13391, EC 2.4.1.62). Catalysed by ganglioside galactosyltransferase: b3galt4.
  Polyprenol <=> ditrans,polycis-Polyprenal. Polyprenol + NAD+ <=> ditrans,polycis-Polyprenal + NADH + H+ (R13402, EC 1.1.1.441). Catalysed by polyprenol dehydrogenase [NAD(P)H]: 116311977, dhrsx.
  21-Deoxycortisol <=> 11beta-Hydroxyandrost-4-ene-3,17-dione. 21-Deoxycortisol + [Reduced NADPH---hemoprotein reductase] + Oxygen <=> 11beta-Hydroxyandrost-4-ene-3,17-dione + Acetate + [Oxidized NADPH---hemoprotein reductase] + H2O (R13460, EC 1.14.14.32). Catalysed by steroid 17alpha-monooxygenase / 17alpha-hydroxyprogesterone deacetylase: cyp17a1, 116335890.
  Acyl-[acyl-carrier protein] + Malonyl-[acyl-carrier protein] <=> 3-Oxoacyl-[acyl-carrier protein] + CO2 + Acyl-carrier protein (R02768, EC 2.3.1.179). Catalysed by 3-oxoacyl-[acyl-carrier-protein] synthase II: oxsm.

## Other genes on the map
  116312561: cytochrome b-c1 complex subunit Rieske, mitochondrial-like [K00411; EC 7.1.1.8]
  uqcrfs1 (116323985): cytochrome b-c1 complex subunit Rieske, mitochondrial [K00411; EC 7.1.1.8]
  CYTB (8745951): ubiquinol-cytochrome c reductase cytochrome b subunit [K00412]
  cyc1 (116317114): ubiquinol-cytochrome c reductase cytochrome c1 subunit [K00413]
  uqcrc1 (116330175): ubiquinol-cytochrome c reductase core subunit 1 [K00414]
  116314034: cytochrome b-c1 complex subunit 6, mitochondrial [K00416]
  uqcrb (116312074): ubiquinol-cytochrome c reductase subunit 7 [K00417]
  uqcrq (116329184): ubiquinol-cytochrome c reductase subunit 8 [K00418]
  uqcr10 (116322452): ubiquinol-cytochrome c reductase subunit 9 [K00419]
  scdb (116316609): LOW QUALITY PROTEIN: stearoyl-CoA desaturase b [K00507; EC 1.14.19.1]
  scd (116327508): acyl-CoA desaturase [K00507; EC 1.14.19.1]
  b3gat1a (116323301): galactosylgalactosylxylosylprotein 3-beta-glucuronosyltransferase 1 isoform X1 [K00735; EC 2.4.1.135]
  116332802: galactosylgalactosylxylosylprotein 3-beta-glucuronosyltransferase 1 [K00735; EC 2.4.1.135]
  116335539: galactosylgalactosylxylosylprotein 3-beta-glucuronosyltransferase 1-like [K00735; EC 2.4.1.135]
  st6gal2a (116316053): beta-galactoside alpha-2,6-sialyltransferase 2 [K00779; EC 2.4.3.1]
  116331347: potassium-transporting ATPase alpha chain 1 [K01542; EC 7.2.2.19]
  116312210: potassium-transporting ATPase subunit beta [K01543; EC 7.2.2.19]
  glceb (116323950): D-glucuronyl C5-epimerase B [K01793; EC 5.1.3.17]
  ATP8 (8745943): F-type H+-transporting ATPase subunit 8 [K02125]
  ATP6 (8745944): F-type H+-transporting ATPase subunit a [K02126]
  atp5pb (116309767): F-type H+-transporting ATPase subunit b [K02127]
  116312529: F-type H+-transporting ATPase subunit c [K02128]
  atp5mc3a (116322987): F-type H+-transporting ATPase subunit c [K02128]
  116324280: F-type H+-transporting ATPase subunit c [K02128]
  atp5meb (116323337): F-type H+-transporting ATPase subunit e [K02129]
  atp5mf (116327858): F-type H+-transporting ATPase subunit f [K02130]
  atp5pf (116319197): F-type H+-transporting ATPase subunit 6 [K02131]
  116310511: F-type H+-transporting ATPase subunit alpha [K02132]
  atp5f1a (116331745): F-type H+-transporting ATPase subunit alpha [K02132]
  116321010: ATP synthase subunit beta, mitochondrial [K02133; EC 7.1.2.2]
  116322964: ATP synthase subunit beta, mitochondrial-like [K02133; EC 7.1.2.2]
  atp5f1d (116327947): F-type H+-transporting ATPase subunit delta [K02134]
  atp5f1e (116318968): F-type H+-transporting ATPase subunit epsilon [K02135]
  atp5f1c (116325474): F-type H+-transporting ATPase subunit gamma [K02136]
  atp5po (116329192): F-type H+-transporting ATPase subunit O [K02137]
  116310561: F-type H+-transporting ATPase subunit d [K02138]
  atp5pd (116317701): F-type H+-transporting ATPase subunit d [K02138]
  atp6v1h (116333943): V-type H+-transporting ATPase subunit H [K02144]
  atp6v1ab (116314434): V-type proton ATPase catalytic subunit A [K02145; EC 7.1.2.2]
  116336189: V-type proton ATPase catalytic subunit A-like [K02145; EC 7.1.2.2]
  116333247: V-type proton ATPase subunit d 1 [K02146]
  atp6v1b2b (116321280): V-type proton ATPase subunit B, brain isoform [K02147]
  atp6v1b2a (116332166): V-type proton ATPase subunit B, kidney isoform [K02147]
  atp6v1c1b (116312057): V-type H+-transporting ATPase subunit C [K02148]
  116315213: V-type H+-transporting ATPase subunit C [K02148]
  116315286: V-type H+-transporting ATPase subunit C [K02148]
  atp6v1d (116312730): V-type H+-transporting ATPase subunit D [K02149]
  atp6v1e1a (116309391): V-type H+-transporting ATPase subunit E [K02150]
  atp6v1e1b (116334878): V-type H+-transporting ATPase subunit E [K02150]
  atp6v1f (116313768): V-type H+-transporting ATPase subunit F [K02151]
  atp6v1g1 (116321821): V-type H+-transporting ATPase subunit G [K02152]
  atp6v0e2 (116315573): V-type H+-transporting ATPase subunit e [K02153]
  atp6v0e1 (116324556): V-type H+-transporting ATPase subunit e [K02153]
  atp6v0a1a (116312475): V-type proton ATPase 116 kDa subunit a isoform X1 [K02154]
  atp6v0a1b (116319925): V-type proton ATPase 116 kDa subunit a isoform X1 [K02154]
  atp6v0a2a (116322479): V-type proton ATPase 116 kDa subunit a2 [K02154]
  tcirg1b (116324099): T cell immune regulator 1, ATPase H+ transporting V0 subunit a3b isoform X1 [K02154]
  atp6v0a2b (116332435): V-type proton ATPase 116 kDa subunit a [K02154]
  atp6v0ca (116314567): V-type H+-transporting ATPase 16kDa proteolipid subunit [K02155]
  116319850: V-type H+-transporting ATPase 16kDa proteolipid subunit [K02155]
  COX1 (8745941): cytochrome c oxidase subunit I [K02256; EC 7.1.1.9]
  cox11 (116315430): cytochrome c oxidase assembly protein subunit 11 [K02258]
  116332568: cytochrome c oxidase assembly protein subunit 17 [K02260]
  COX2 (8745942): cytochrome c oxidase subunit 2 [K02261]
  COX3 (8745945): cytochrome c oxidase subunit 3 [K02262]
  116311628: cytochrome c oxidase subunit 4 isoform 2, mitochondrial [K02263]
  116332710: cytochrome c oxidase subunit 5A, mitochondrial-like [K02264]
  116312009: cytochrome c oxidase subunit 6B1-like [K02267]
  116310187: cytochrome c oxidase subunit 6c [K02268]
  116319037: cytochrome c oxidase subunit 7b [K02271]
  116317449: cytochrome c oxidase subunit 7c [K02272]
  si:dkey-85n7.8 (116334832): cytochrome c oxidase subunit 8 [K02273]
  116335552: cytochrome c oxidase subunit 8 [K02273]
  120440457: cytochrome c oxidase subunit 8 [K02273]
  fuom (116322781): fucose mutarotase isoform X1 [K02431; EC 5.1.3.29]
  gnpda1 (116324637): glucosamine-6-phosphate isomerase 1 [K02564; EC 3.5.99.6]
  116335550: glucosamine-6-phosphate isomerase 2 [K02564; EC 3.5.99.6]
  116329075: bifunctional heparan sulfate N-deacetylase/N-sulfotransferase 1 [K02576; EC 3.5.1.-, 2.8.2.8]
  116325449: bifunctional heparan sulfate N-deacetylase/N-sulfotransferase 2-like [K02577; EC 3.5.1.-, 2.8.2.8]
  ndst3 (116329100): bifunctional heparan sulfate N-deacetylase/N-sulfotransferase 4 isoform X1 [K02579; EC 3.5.1.-, 2.8.2.8]
  slc33a1 (116330369): acetyl-coenzyme A transporter 1 [K03372; EC 2.3.1.-]
  atp6v0b (116315318): V-type H+-transporting ATPase 21kDa proteolipid subunit [K03661]
  atp6ap1a (116311858): V-type H+-transporting ATPase S1 subunit [K03662]
  116321996: V-type H+-transporting ATPase S1 subunit [K03662]
  ndufs4 (116310978): NADH dehydrogenase (ubiquinone) Fe-S protein 4 [K03937]
  ndufs5 (116331929): NADH dehydrogenase (ubiquinone) Fe-S protein 5 [K03938]
  ndufs6 (116321792): NADH dehydrogenase (ubiquinone) Fe-S protein 6 [K03939]
  ndufv3 (116312836): NADH dehydrogenase (ubiquinone) flavoprotein 3 [K03944]
  ndufa1 (116317574): NADH dehydrogenase (ubiquinone) 1 alpha subcomplex subunit 1 [K03945]
  ndufa2 (116336126): NADH dehydrogenase (ubiquinone) 1 alpha subcomplex subunit 2 [K03946]
  ndufa3 (116315733): NADH dehydrogenase (ubiquinone) 1 alpha subcomplex subunit 3 [K03947]
  coxfa4a (116309290): NADH dehydrogenase (ubiquinone) 1 alpha subcomplex subunit 4 [K03948]
  ndufa4l2a (116319010): NADH dehydrogenase (ubiquinone) 1 alpha subcomplex subunit 4 [K03948]
  116320707: NADH dehydrogenase (ubiquinone) 1 alpha subcomplex subunit 4 [K03948]
  116335122: NADH dehydrogenase (ubiquinone) 1 alpha subcomplex subunit 4 [K03948]
  ndufa5 (116332115): NADH dehydrogenase (ubiquinone) 1 alpha subcomplex subunit 5 [K03949]
  ndufa6 (116311542): NADH dehydrogenase (ubiquinone) 1 alpha subcomplex subunit 6 [K03950]
  ndufa7 (116328454): NADH dehydrogenase (ubiquinone) 1 alpha subcomplex subunit 7 [K03951]
  ndufa8 (116335213): NADH dehydrogenase (ubiquinone) 1 alpha subcomplex subunit 8 [K03952]
  ndufa9a (116336277): NADH dehydrogenase (ubiquinone) 1 alpha subcomplex subunit 9 [K03953]
  ndufa10 (116334333): NADH dehydrogenase (ubiquinone) 1 alpha subcomplex subunit 10 [K03954]
  ndufab1b (116311398): NADH dehydrogenase (ubiquinone) 1 alpha/beta subcomplex 1, acyl-carrier protein [K03955]
  ndufa11 (116320819): NADH dehydrogenase (ubiquinone) 1 alpha subcomplex subunit 11 [K03956]
  116312768: NADH dehydrogenase (ubiquinone) 1 beta subcomplex subunit 1 [K03957]
  ndufb2 (116334668): NADH dehydrogenase (ubiquinone) 1 beta subcomplex subunit 2 [K03958]
  ndufb3 (116321540): NADH dehydrogenase (ubiquinone) 1 beta subcomplex subunit 3 [K03959]
  ndufb4 (116328297): NADH dehydrogenase (ubiquinone) 1 beta subcomplex subunit 4 [K03960]
  ndufb5 (116324627): NADH dehydrogenase (ubiquinone) 1 beta subcomplex subunit 5 [K03961]
  ndufb6 (116330036): NADH dehydrogenase (ubiquinone) 1 beta subcomplex subunit 6 [K03962]
  ndufb7 (116310569): NADH dehydrogenase (ubiquinone) 1 beta subcomplex subunit 7 [K03963]
  ndufb8 (116327478): NADH dehydrogenase (ubiquinone) 1 beta subcomplex subunit 8 [K03964]
  ndufb9 (116316660): NADH dehydrogenase (ubiquinone) 1 beta subcomplex subunit 9 [K03965]
  ndufb10 (116313070): NADH dehydrogenase (ubiquinone) 1 beta subcomplex subunit 10 [K03966]
  ndufc1 (116335278): NADH dehydrogenase (ubiquinone) 1 subunit C1 [K03967]
  ndufc2 (116329277): NADH dehydrogenase (ubiquinone) 1 subunit C2 [K03968]
  gpaa1 (116318707): GPI-anchor transamidase subunit GAA1 [K05289]
  pigk (116313347): GPI-anchor transamidase subunit K [K05290]
  pigs (116313614): GPI-anchor transamidase subunit S [K05291]
  pigt (116309738): GPI-anchor transamidase subunit T [K05292]
  pigu (116310449): GPI-anchor transamidase subunit U [K05293]
  116309922: cytochrome c isoform X1 [K08738]
  b4galnt3b (116313492): beta-1,4-N-acetylgalactosaminyltransferase 3 [K09656; EC 2.4.1.244]
  b4galnt4a (116333275): N-acetyl-beta-glucosaminyl-glycoprotein 4-beta-N-acetylgalactosaminyltransferase 1 [K09657; EC 2.4.1.244]
  chst10 (116319179): carbohydrate 3-sulfotransferase 10 [K09674; EC 2.8.2.-]
  b3gat2 (116321331): galactosylgalactosylxylosylprotein 3-beta-glucuronosyltransferase 2 isoform X2 [K10157; EC 2.4.1.135]
  ndufb11 (116330572): NADH dehydrogenase (ubiquinone) 1 beta subcomplex subunit 11 [K11351]
  ndufa12 (116325444): NADH dehydrogenase (ubiquinone) 1 alpha subcomplex subunit 12 [K11352]
  ndufa13 (116318663): NADH dehydrogenase (ubiquinone) 1 alpha subcomplex subunit 13 [K11353]
  pdhx (116311499): dihydrolipoamide dehydrogenase-binding protein of pyruvate dehydrogenase complex [K13997]
  si:dkey-96f10.1 (116311860): 6-phosphofructo-2-kinase/fructose-2, 6-bisphosphatase isoform X1 [K19028; EC 2.7.1.105, 3.1.3.46]
  116322004: 6-phosphofructo-2-kinase/fructose-2, 6-bisphosphatase isoform X2 [K19028; EC 2.7.1.105, 3.1.3.46]
  116310926: 6-phosphofructo-2-kinase/fructose-2, 6-bisphosphatase 2-like isoform X1 [K19029; EC 2.7.1.105, 3.1.3.46]
  pfkfb2b (116320283): 6-phosphofructo-2-kinase/fructose-2, 6-bisphosphatase 2 isoform X2 [K19029; EC 2.7.1.105, 3.1.3.46]
  116327102: 6-phosphofructo-2-kinase/fructose-2, 6-bisphosphatase 4-like isoform X1 [K19030; EC 2.7.1.105, 3.1.3.46]
  pfkfb4b (116333894): 6-phosphofructo-2-kinase/fructose-2, 6-bisphosphatase 4b isoform X1 [K19030; EC 2.7.1.105, 3.1.3.46]

The pathway described above: Metabolic pathways - Oreochromis aureus (blue tilapia)
KEGG pathway oau01100

## Modules complete in this genome
  Steroid hormone biosynthesis, cholesterol => pregnenolone => progesterone (M00107)
  C21-Steroid hormone biosynthesis, progesterone => cortisol/cortisone (M00109)
  C19/C18-Steroid hormone biosynthesis, pregnenolone => androstenedione => estrone (M00110)
  Serine biosynthesis, glycerate-3P => serine (M00020)
  GABA (gamma-Aminobutyrate) shunt (M00027)
  Thyroid hormone biosynthesis, tyrosine => triiodothyronine/thyroxine (M00043)
  C10-C20 isoprenoid biosynthesis, non-plant eukaryotes (M00367)
  Urea cycle (M00029)
  Methionine degradation (M00035)
  Ubiquinone biosynthesis, eukaryotes, 4-hydroxybenzoate + polyprenyl-PP => ubiquinone (M00128)
  Pyrimidine degradation, uracil => beta-alanine, thymine => 3-aminoisobutanoate (M00046)
  De novo purine biosynthesis, PRPP + glutamine => IMP (M00048)
  Adenine ribonucleotide biosynthesis, IMP => ADP,ATP (M00049)
  Guanine ribonucleotide biosynthesis, IMP => GDP,GTP (M00050)
  Pyrimidine ribonucleotide biosynthesis, UMP => UDP/UTP,CDP/CTP (M00052)
  Inositol phosphate metabolism, PI=> PIP2 => Ins(1,4,5)P3 => Ins(1,3,4,5)P4 (M00130)
  Inositol phosphate metabolism, Ins(1,3,4,5)P4 => Ins(1,3,4)P3 => myo-inositol (M00131)
  Inositol phosphate metabolism, Ins(1,3,4)P3 => phytate (M00132)
  Polyamine biosynthesis, arginine => ornithine => putrescine (M00134)
  Lysine degradation, lysine => saccharopine => acetoacetyl-CoA (M00032)
  Deoxyribonucleotide biosynthesis, ADP/GDP/CDP/UDP => dATP/dGTP/dCTP/dUTP (M00053)
  Methionine salvage pathway (M00034)
  Leucine degradation, leucine => acetoacetate + acetyl-CoA (M00036)
  beta-Oxidation, acyl-CoA synthesis (M00086)
  GABA biosynthesis, eukaryotes, putrescine => GABA (M00135)
  GPI-anchor biosynthesis, core oligosaccharide (M00065)
  Lactosylceramide biosynthesis (M00066)
  C1-unit interconversion, eukaryotes (M00141)
  NADH:ubiquinone oxidoreductase, mitochondria (M00142)
  N-glycan precursor biosynthesis (M00055)
  Glycosaminoglycan biosynthesis, linkage tetrasaccharide (M00057)
  Glycosaminoglycan biosynthesis, chondroitin sulfate backbone (M00058)
  Glycosaminoglycan biosynthesis, heparan sulfate backbone (M00059)
  Cysteine biosynthesis, homocysteine + serine => cysteine (M00338)
  Melatonin biosynthesis, animals, tryptophan => serotonin => melatonin (M00037)
  Tryptophan metabolism, tryptophan => kynurenine => 2-aminomuconate (M00038)
  Catecholamine biosynthesis, tyrosine => dopamine => noradrenaline => adrenaline (M00042)
  Tyrosine degradation, tyrosine => homogentisate (M00044)
  Histidine degradation, histidine => N-formiminoglutamate => glutamate (M00045)
  Creatine pathway (M00047)
  NADH dehydrogenase (ubiquinone) Fe-S protein/flavoprotein complex, mitochondria (M00143)
  NADH dehydrogenase (ubiquinone) 1 alpha subcomplex (M00146)
  NADH dehydrogenase (ubiquinone) 1 beta subcomplex (M00147)
  Citrate cycle, first carbon oxidation, oxaloacetate => 2-oxoglutarate (M00010)
  Citrate cycle, second carbon oxidation, 2-oxoglutarate => oxaloacetate (M00011)
  Glycolysis, core module involving three-carbon compounds (M00002)
  Gluconeogenesis, oxaloacetate => fructose-6P (M00003)
  Pentose phosphate pathway (Pentose phosphate cycle) (M00004)
  PRPP biosynthesis, ribose-5P => PRPP (M00005)
  Pentose phosphate pathway, oxidative phase, glucose-6P => ribulose-5P (M00006)
  Glycolysis (Embden-Meyerhof pathway), glucose => pyruvate (M00001)
  Glutathione biosynthesis, glutamate => glutathione (M00118)
  Fatty acid elongation in endoplasmic reticulum (M00415)
  Pentose phosphate pathway, non-oxidative phase, fructose-6P => ribose-5P (M00007)
  Cholecalciferol biosynthesis (M00103)
  Glucuronate pathway (uronate pathway) (M00014)
  Proline biosynthesis, glutamate => proline (M00015)
  Coenzyme A biosynthesis, pantothenate => CoA (M00120)
  C5 isoprenoid biosynthesis, mevalonate pathway (M00095)
  Acylglycerol degradation (M00098)
  Sphingosine biosynthesis (M00099)
  Sphingosine degradation (M00100)
  Cholesterol biosynthesis, FPP => cholesterol (M00101)
  Propanoyl-CoA metabolism, propanoyl-CoA => succinyl-CoA (M00741)
  Purine degradation, xanthine => urea (M00546)
  Cytochrome bc1 complex respiratory unit (M00151)
  UDP-Glc biosynthesis, Glc => UDP-Glc (M00549)
  Betaine biosynthesis, choline => betaine (M00555)
  Glycine cleavage system (M00621)
  Galactose degradation, Leloir pathway, galactose => alpha-D-glucose-1P (M00632)
  UDP-Gal biosynthesis, Gal => UDP-Gal (M00554)
  Sulfoglycolipids biosynthesis, ceramide/1-alkyl-2-acylglycerol => sulfatide/seminolipid (M00067)
  Glycosphingolipid biosynthesis, ganglio series, LacCer => GT3 (M00069)
  Glycosphingolipid biosynthesis, lacto-series, LacCer => Lc4Cer (M00070)
  Glycosphingolipid biosynthesis, neolacto-series, LacCer => nLc4Cer (M00071)
  N-glycosylation by oligosaccharyltransferase (M00072)
  N-glycan precursor trimming (M00073)
  N-glycan biosynthesis, complex type (M00075)
  Dermatan sulfate degradation (M00076)
  Chondroitin sulfate degradation (M00077)
  F-type ATPase, eukaryotes (M00158)
  V-type ATPase, eukaryotes (M00160)
  Heparan sulfate degradation (M00078)
  Keratan sulfate degradation (M00079)
  Fatty acid biosynthesis, initiation (M00082)
  Fatty acid biosynthesis, elongation (M00083)
  Pyruvate oxidation, pyruvate => acetyl-CoA (M00307)
  Fatty acid elongation in mitochondria (M00085)
  beta-Oxidation (M00087)
  Triacylglycerol biosynthesis (M00089)
  Phosphatidylcholine (PC) biosynthesis, choline => PC (M00090)
  Phosphatidylcholine (PC) biosynthesis, PE => PC (M00091)
  Phosphatidylethanolamine (PE) biosynthesis, ethanolamine => PE (M00092)
  Ceramide biosynthesis (M00094)
  beta-Oxidation, peroxisome, VLCFA (M00861)
  Heme biosynthesis, animals and fungi, glycine => heme (M00868)
  Tetrahydrobiopterin biosynthesis, GTP => BH4 (M00842)
  Arginine biosynthesis, ornithine => arginine (M00844)
  Glycogen degradation, glycogen => glucose-6P (M00855)
  Glycogen biosynthesis, glucose-1P => glycogen/starch (M00854)
  Lipoic acid biosynthesis, eukaryotes, octanoyl-ACP => dihydrolipoyl-H (M00882)
  Lipoic acid biosynthesis, animals and bacteria, octanoyl-ACP => dihydrolipoyl-H => dihydrolipoyl-E2 (M00883)
  Molybdenum cofactor biosynthesis, GTP => molybdenum cofactor (M00880)
  UDP-GlcNAc biosynthesis, eukaryotes, Fru-6P => UDP-GlcNAc (M00892)
  O-glycan biosynthesis, mannose type (core M3) (M00872)
  Pyrimidine deoxyribonucleotide biosynthesis, UDP => dTTP (M00938)
  Proline degradation, proline => glutamate (M00970)
  Proline metabolism (M00972)
  Guanine ribonucleotide degradation, GMP => Urate (M00959)
  CMP-Neu5Ac/Neu5Gc biosynthesis, animals, UDP-GlcNAc => CMP-Neu5Ac => CMP-Neu5Gc (M00955)
  Betaine metabolism, animals, betaine => glycine (M00974)
  Adenine ribonucleotide degradation, AMP => Urate (M00958)
  NAD biosynthesis, tryptophan => quinolinate => NAD (M00912)
  GDP-L-Fuc biosynthesis, GDP-Man => GDP-L-Fuc (M01016)
  GPI-anchor remodeling (M00983)
  UDP-GlcNAc biosynthesis, GlcNAc => UDP-GlcNAc (M01003)
  GDP-Man biosynthesis, Man => GDP-Man (M01015)
  GDP-L-Fuc biosynthesis, L-Fuc => GDP-L-Fuc (M01001)
  GDP-Man biosynthesis, Fru-6P => GDP-Man (M01000)
  C19-Steroid hormone biosynthesis, pregnenolone => testosterone => dihydrotestosterone (M00976)

## Related pathways
  Glycolysis / Gluconeogenesis; Citrate cycle (TCA cycle); Pentose phosphate pathway; Pentose and glucuronate interconversions; Fructose and mannose metabolism; Galactose metabolism; Ascorbate and aldarate metabolism; Fatty acid biosynthesis; Fatty acid elongation; Fatty acid degradation; Steroid biosynthesis; Primary bile acid biosynthesis; Ubiquinone and other terpenoid-quinone biosynthesis; Steroid hormone biosynthesis; Oxidative phosphorylation; Arginine biosynthesis; Purine metabolism; Caffeine metabolism; Pyrimidine metabolism; Alanine, aspartate and glutamate metabolism; Glycine, serine and threonine metabolism; Cysteine and methionine metabolism; Valine, leucine and isoleucine degradation; Valine, leucine and isoleucine biosynthesis; Lysine degradation; Arginine and proline metabolism; Histidine metabolism; Tyrosine metabolism; Phenylalanine metabolism; Tryptophan metabolism; Phenylalanine, tyrosine and tryptophan biosynthesis; beta-Alanine metabolism; Taurine and hypotaurine metabolism; Phosphonate and phosphinate metabolism; Selenocompound metabolism; D-Amino acid metabolism; Glutathione metabolism; Starch and sucrose metabolism; N-Glycan biosynthesis; Other glycan degradation; Mucin type O-glycan biosynthesis; Various types of N-glycan biosynthesis; Other types of O-glycan biosynthesis; Mannose type O-glycan biosynthesis; Amino sugar and nucleotide sugar metabolism; Neomycin, kanamycin and gentamicin biosynthesis; Glycosaminoglycan degradation; Glycosaminoglycan biosynthesis - chondroitin sulfate / dermatan sulfate; Glycosaminoglycan biosynthesis - keratan sulfate; Glycosaminoglycan biosynthesis - heparan sulfate / heparin; Glycerolipid metabolism; Inositol phosphate metabolism; Glycosylphosphatidylinositol (GPI)-anchor biosynthesis; Glycerophospholipid metabolism; Ether lipid metabolism; Arachidonic acid metabolism; Linoleic acid metabolism; alpha-Linolenic acid metabolism; Sphingolipid metabolism; Glycosphingolipid biosynthesis - lacto and neolacto series; Glycosphingolipid biosynthesis - globo and isoglobo series; Glycosphingolipid biosynthesis - ganglio series; Pyruvate metabolism; Glyoxylate and dicarboxylate metabolism; Propanoate metabolism; Butanoate metabolism; One carbon pool by folate; Thiamine metabolism; Riboflavin metabolism; Vitamin B6 metabolism; Nicotinate and nicotinamide metabolism; Pantothenate and CoA biosynthesis; Biotin metabolism; Lipoic acid metabolism; Folate biosynthesis; Retinol metabolism; Porphyrin metabolism; Terpenoid backbone biosynthesis; Nitrogen metabolism; Sulfur metabolism; Metabolism of xenobiotics by cytochrome P450; Drug metabolism - cytochrome P450; Drug metabolism - other enzymes; Biosynthesis of unsaturated fatty acids
